One subsystem of SRR9220502.asm1 (Gibbons-Lab/2021_microbiome_course_data), a genome-scale metabolic model of an organism or community that the file does not name: 5 reactions and 2 genes.
The model file names no subsystems; reactions are grouped by the subsystem or pathway that their identifiers have in BiGG, VMH, KEGG or MetaCyc, so a group may be only a fragment of its pathway.

1. Beta ureidopropionase
   3-Ureidoisobutyrate + H2O + 2 H+ → L-3-Amino-isobutanoate + CO2 + Ammonium  (cytosol)

2. Urate oxidase, EC 1.7.3.3
   H2O + O2 + Urate → 5-Hydroxyisourate + Hydrogen peroxide + H+  (cytosol)
   Genes: k141_12_26

3. Hydroxyisourate hydrolase, EC 3.5.2.17
   5-Hydroxyisourate + H2O ⇌ 5-Hydroxy-2-oxo-4-ureido-2,5-dihydro-1H-imidazole-5-carboxylate  (cytosol)
   Genes: k141_30_9

4. 2 oxo 4 hydroxy 4 carboxy 5 ureidoimidazoline decarboxylase  alltn R producing
   5-Hydroxy-2-oxo-4-ureido-2,5-dihydro-1H-imidazole-5-carboxylate + H+ → Allantoin + CO2  (cytosol)
   Genes: none (spontaneous)

5. Allantoin racemase
   Allantoin (alltn__R_c) ⇌ Allantoin (alltn_c)  (cytosol)

Subsystem: Alternate Carbon and Nitrogen source, Nucleotide Metabolism